One subsystem of HB (cumbof/muODE), a genome-scale metabolic model of an organism or community that the file does not name: 14 reactions and 6 genes.

1. CTP: 2-C-Methyl-D-erythritol 4-phosphate cytidylyltransferase, EC 2.7.7.60
   CTP + 2-C-methyl-D-erythritol4-phosphate ⇌ PPi + 4--cytidine5-diphospho-2-C-methyl-D-erythritol  (cytosol)

2. ATP:4-(Cytidine 5'-diphospho)-2-C-methyl-D-erythritol 2-phosphotransferase, EC 2.7.1.148
   ATP + 4--cytidine5-diphospho-2-C-methyl-D-erythritol → H+ + ADP + 2-phospho-4--cytidine5-diphospho-2-C-methyl-D-erythritol  (cytosol)

3. 2-Phospho-4-(cytidine 5'-diphospho)-2-C-methyl-D-erythritol CMP-lyase (cyclizing), EC 4.6.1.12
   2-phospho-4--cytidine5-diphospho-2-C-methyl-D-erythritol → CMP + 2-C-methyl-D-erythritol2-4-cyclodiphosphate  (cytosol)
   Genes: DS996841_1_232

4. 2C-methyl-D-erythritol 2,4 cyclodiphosphate dehydratase, EC 1.17.7.3
   H+ + NADH + 2-C-methyl-D-erythritol2-4-cyclodiphosphate → H2O + NAD + 1-Hydroxy-2-methyl-2-butenyl 4-diphosphate  (cytosol)
   Genes: DS996842_1_90

5. isopentenyl-diphosphate:NAD(P)+ oxidoreductase, EC 1.17.7.4
   H+ + NADPH + 1-Hydroxy-2-methyl-2-butenyl 4-diphosphate → H2O + NADP + Isopentenyldiphosphate  (cytosol)
   Genes: DS996842_1_86

6. Isopentenyl-diphosphate delta3-delta2-isomerase, EC 5.3.3.2
   Isopentenyldiphosphate ⇌ DMAPP  (cytosol)

7. 1-hydroxy-2-methyl-2-(E)-butenyl 4-diphosphate reductase (dmpp), EC 1.17.7.4
   H2O + NAD + DMAPP → H+ + NADH + 1-Hydroxy-2-methyl-2-butenyl 4-diphosphate  (cytosol)
   Genes: DS996842_1_86

8. dimethyallyl diphosphate:NADP+ oxidoreductase, EC 1.17.7.4
   H+ + NADPH + 1-Hydroxy-2-methyl-2-butenyl 4-diphosphate → H2O + NADP + DMAPP  (cytosol)
   Genes: DS996842_1_86

9. isopentenyl-diphosphate:NAD+ oxidoreductase, EC 1.17.7.4
   H+ + NADH + 1-Hydroxy-2-methyl-2-butenyl 4-diphosphate → H2O + NAD + Isopentenyldiphosphate  (cytosol)
   Genes: DS996842_1_86

10. (E)-4-hydroxy-3-methylbut-2-enyl-diphosphate synthase, EC 1.17.7.3
   2 H+ + 2-C-methyl-D-erythritol2-4-cyclodiphosphate + 2 Reducedferredoxin → H2O + 1-Hydroxy-2-methyl-2-butenyl 4-diphosphate + 2 Oxidizedferredoxin  (cytosol)
   Genes: DS996842_1_90

11. 1-Deoxy-D-xylulose-5-phosphate pyruvate-lyase (carboxylating), EC 2.2.1.7
   H+ + Pyruvate + Glyceraldehyde3-phosphate → CO2 + 1-deoxy-D-xylulose5-phosphate  (cytosol)
   Genes: DS996842_1_162 or DS996843_1_146

12. 1-Deoxy-D-xylulose-5-phosphate isomeroreductase, EC 1.1.1.267
   NADP + 2-C-methyl-D-erythritol4-phosphate ⇌ H+ + NADPH + 1-deoxy-D-xylulose5-phosphate  (cytosol)
   Genes: DS996841_1_69

13. dTDP-4-amino-4,6-dideoxy-D-glucose acetyltransferase, EC 4.6.1.12
   Acetyl-CoA + dTDP-4-amino-4,6-dideoxy-D-galactose → H+ + CoA + dTDP-4-acetamido-4,6-dideoxy-D-galactose  (cytosol)
   Genes: DS996841_1_232

14. Isopentenyl phosphate isomerase, EC 5.3.3.2
   Isopentenyl phosphate ⇌ DMAP  (cytosol)

Subsystem: methylerythritol phosphate pathway I